Reactions with no subsystem in Enterobacter cloacae subsp. cloacae ATCC 13047 (part 1 of 2)
Subsystem of KBase model GCF_000025565.1, a genome-scale metabolic model of Enterobacter cloacae subsp. cloacae ATCC 13047. It holds 223 reactions and 210 genes.

- ATP + CoA + fa6 → PPi + AMP + fa6coa in the cytosol. FACOAL160(ISO) (EC 6.2.1.3), encoded by ECL_01498.
- fa6coa + 1-isohexadecanoyl-sn-glycerol 3-phosphate → CoA + H+ + 1,2-diisohexadecanoyl-sn-glycerol 3-phosphate in the cytosol. isohexadecanoyl-1-acylglycerol-3-phosphate O-acyltransferase (EC 2.3.1.51), encoded by ECL_04340.
- CTP + 1,2-diisohexadecanoyl-sn-glycerol 3-phosphate ⇌ PPi + H+ + CDP-1,2-diisohexadecanoylglycerol in the cytosol. isohexadecanoyl-phosphatidate cytidylyltransferase (EC 2.7.7.41), encoded by ECL_00978.
- L-Serine + CDP-1,2-diisohexadecanoylglycerol → CMP + 2 H+ + Diisohexadecanoylphosphatidylserine in the cytosol. isohexadecanoyl-CDPdiacylglycerol-serine O-phosphatidyltransferase (EC 2.7.8.8), encoded by ECL_03921.
- 2 H+ + Diisohexadecanoylphosphatidylserine ⇌ CO2 + Diisohexadecanoylphosphatidylethanolamine in the cytosol. isohexadecanoyl-phosphatidylserine decarboxylase (EC 4.1.1.65), encoded by ECL_00561.
- Glycerol-3-phosphate + CDP-1,2-diisohexadecanoylglycerol ⇌ CMP + Diisohexadecanoylphosphatidylglycerophosphate in the cytosol. isohexadecanoyl-CDPdiacylglycerol:sn-glycerol-3-phosphate 3-phosphatidyltransferase (EC 2.7.8.5), encoded by ECL_01376.
- H2O + Diisohexadecanoylphosphatidylglycerophosphate → Phosphate + H+ + Diisohexadecanoylphosphatidylglycerol in the cytosol. isohexadecanoyl-Phosphatidylglycerophosphate phosphohydrolase (EC 3.1.3.27), encoded by ECL_01745.
- 2 Diisohexadecanoylphosphatidylglycerol ⇌ Glycerol + Isohexadecanoylcardiolipin (B. subtilis) in the cytosol. isohexadecanoyl-cardiolipin synthase, encoded by ECL_02946 and ECL_01644.
- 2 Phosphatidylglycerol dioctadecanoyl ⇌ Glycerol + Stearoylcardiolipin (B. subtilis) in the cytosol. stearoyl-cardiolipin synthase, encoded by ECL_02946 and ECL_01644.
- 2 Diisoheptadecanoylphosphatidylglycerol ⇌ Glycerol + Isoheptadecanoylcardiolipin (B. subtilis) in the cytosol. isoheptadecanoyl-cardiolipin synthase, encoded by ECL_02946 and ECL_01644.
- 2 Dianteisoheptadecanoylphosphatidylglycerol ⇌ Glycerol + Anteisoheptadecanoylcardiolipin (B. subtilis) in the cytosol. anteisoheptadecanoyl-cardiolipin synthase, encoded by ECL_02946 and ECL_01644.
- 2 Phosphatidylglycerol ditetradecanoyl ⇌ Glycerol + Myristoylcardiolipin (B. subtilis) in the cytosol. myristoyl-cardiolipin synthase, encoded by ECL_02946 and ECL_01644.
- 2 Diisopentadecanoylphosphatidylglycerol ⇌ Glycerol + Isopentadecanoylcardiolipin (B. subtilis) in the cytosol. isopentadecanoyl-cardiolipin synthase, encoded by ECL_02946 and ECL_01644.
- 2 Phosphatidylglycerol dihexadecanoyl ⇌ Glycerol + Palmitoylcardiolipin (B. subtilis) in the cytosol. palmitoyl-cardiolipin synthase, encoded by ECL_02946 and ECL_01644.
- 2 Diisotetradecanoylphosphatidylglycerol ⇌ Glycerol + Isotetradecanoylcardiolipin (B. subtilis) in the cytosol. isotetradecanoyl-cardiolipin synthase, encoded by ECL_02946 and ECL_01644.
- 2 Dianteisopentadecanoylphosphatidylglycerol ⇌ Glycerol + Anteisopentadecanoylcardiolipin (B. subtilis) in the cytosol. anteisopentadecanoyl-cardiolipin synthase, encoded by ECL_02946 and ECL_01644.
- 35.5403 H2O + 40.1102 ATP + 0.00309647 NAD + 0.00309647 NADP + 0.00309647 CoA + 0.00309647 FAD + 0.00309647 Pyridoxal phosphate + 0.00309647 S-Adenosyl-L-methionine + 0.219088 L-Glutamate + 0.00309647 Heme + 0.00309647 Mn2+ + 0.50987 Glycine + 0.00309647 Zn2+ + 0.427934 L-Alanine + 0.135407 GTP + 0.285438 L-Lysine + 0.200831 L-Aspartate + 0.00309647 GSH + 0.00309647 Sulfate + 0.246697 L-Arginine + 0.0841036 CTP + 0.219088 L-Glutamine + 0.179456 L-Serine + 0.00309647 TPP + 0.00309647 Cu2+ + 0.127801 L-Methionine + 0.0908319 UTP + 0.00309647 Ca2+ + 0.0472019 L-Tryptophan + 0.154519 L-Phenylalanine + 0.120677 L-Tyrosine + 0.0761465 L-Cysteine + 0.00309647 Tetrahydrofolate + 0.00309647 Cl- + 0.375389 L-Leucine + 0.0145461 dATP + 0.00309647 Putrescine + 0.0792636 L-Histidine + 0.184355 L-Proline + 0.200831 L-Asparagine + 0.00309647 Co2+ + 0.352233 L-Valine + 0.211073 L-Threonine + 0.00309647 Calomide + 0.00309647 10-Formyltetrahydrofolate + 0.00309647 K+ + 0.00309647 Riboflavin + 0.0174937 dGTP + 0.00309647 Mg + 0.00309647 Spermidine + 0.241799 L-Isoleucine + 0.00309647 5-Methyltetrahydrofolate + 0.0174937 dCTP + 0.0145461 TTP + 0.00309647 Siroheme + 0.0250106 Bactoprenyl diphosphate + 0.00309647 Fe2+ + 0.00309647 fe3 + 0.00309647 ACP + 0.00309647 2-Demethylmenaquinone 8 + 0.0250106 core oligosaccharide lipid A + 0.00309647 Menaquinone 8 + 0.010648 phosphatidylethanolamine dioctadecanoyl + 0.010648 Phosphatidylglycerol dioctadecanoyl + 0.00309647 Ubiquinone-8 + 0.0250106 Peptidoglycan polymer (n subunits) + 0.010648 Diisoheptadecanoylphosphatidylethanolamine + 0.010648 Dianteisoheptadecanoylphosphatidylethanolamine + 0.010648 Diisoheptadecanoylphosphatidylglycerol + 0.010648 Dianteisoheptadecanoylphosphatidylglycerol + 0.010648 Stearoylcardiolipin (B. subtilis) + 0.010648 Isoheptadecanoylcardiolipin (B. subtilis) + 0.010648 Anteisoheptadecanoylcardiolipin (B. subtilis) + Protein biosynthesis + DNA replication + RNA transcription → 40 ADP + 39.9969 Phosphate + 0.484598 PPi + 40 H+ + 0.00309647 Dimethylbenzimidazole + 0.00309647 Cobinamide + Biomass + 0.00309647 apo-ACP + 0.0250106 Peptidoglycan polymer (n-1 subunits) in the cytosol. GramNegativeBiomass auto biomass, no gene assigned.
- Undecaprenyl-diphospho-N-acetylmuramoyl--N-acetylglucosamine-L-ala-D-glu-meso-2-6-diaminopimeloyl-D-ala-D-ala + Peptidoglycan polymer (n-1 subunits) ⇌ Bactoprenyl diphosphate + Peptidoglycan polymer (n subunits) in the cytosol. Peptidoglycan subunit synthesis, encoded by ECL_00953 and ECL_04759.
- ATP + 1,2-Diisohexadecanoyl-sn-glycerol ⇌ ADP + 1,2-diisohexadecanoyl-sn-glycerol 3-phosphate in the cytosol. isohexadecanoyl-Diacylglycerol kinase (EC 2.7.1.107), encoded by ECL_00299.
- Glycerol-3-phosphate + fa6coa → CoA + 1-isohexadecanoyl-sn-glycerol 3-phosphate in the cytosol. isohexadecanoyl-glycerol-3-phosphate O-acyltransferase (EC 2.3.1.15), encoded by ECL_00298 or (ECL_04385 and ECL_02546).
- CoA + 2 H+ + 14-methyl-pentadecanoyl-ACP ⇌ fa6coa + ACP in the cytosol. 14-methyl-pentadecanoyl-ACP:[acyl-carrier-protein] transferase (EC 2.3.1.0), encoded by ECL_04720 and ECL_02544 and ECL_01031 and ECL_01038.
- CoA + Myristoyl-ACP ⇌ Myristoyl-CoA + ACP in the cytosol. [Acyl-carrier-protein] acetyltransferase, encoded by ECL_04720 and ECL_02544 and ECL_01031 and ECL_01038.
- Glycerol-3-phosphate + Myristoyl-CoA → CoA + 1-tetradecanoyl-sn-glycerol 3-phosphate in the cytosol. myristoyl-glycerol-3-phosphate O-acyltransferase (EC 2.3.1.15), encoded by ECL_00298 or (ECL_04385 and ECL_02546).
- H+ + Myristoyl-CoA + 1-tetradecanoyl-sn-glycerol 3-phosphate → CoA + 1,2-ditetradecanoyl-sn-glycerol 3-phosphate in the cytosol. myristoyl-1-acylglycerol-3-phosphate O-acyltransferase (EC 2.3.1.51), encoded by ECL_04340.
- CoA + H+ + Octodecanoyl-ACP ⇌ strcoa + ACP in the cytosol. stearyl-ACP:[acyl-carrier-protein] transferase (EC 2.3.1.3), encoded by ECL_04720 and ECL_02544 and ECL_01031 and ECL_01038.
- H+ + strcoa + 1-octadecanoyl-sn-glycerol 3-phosphate → CoA + 1,2-dioctadecanoyl-sn-glycerol 3-phosphate in the cytosol. stearoyl-1-acylglycerol-3-phosphate O-acyltransferase (EC 2.3.1.51), encoded by ECL_04340.
- CoA + 2 H+ + 13-methyl-tetra-decanoyl-ACP ⇌ fa3coa + ACP in the cytosol. 13-methyl-tetra-decanoyl-ACP:[acyl-carrier-protein] transferase (EC 2.3.1.0), encoded by ECL_04720 and ECL_02544 and ECL_01031 and ECL_01038.
- Glycerol-3-phosphate + fa3coa → CoA + 1-isopentadecanoyl-sn-glycerol 3-phosphate in the cytosol. isopentadecanoyl-glycerol-3-phosphate O-acyltransferase (EC 2.3.1.15), encoded by ECL_00298 or (ECL_04385 and ECL_02546).
- fa3coa + 1-isopentadecanoyl-sn-glycerol 3-phosphate → CoA + H+ + 1,2-diisopentadecanoyl-sn-glycerol 3-phosphate in the cytosol. isopentadecanoyl-1-acylglycerol-3-phosphate O-acyltransferase (EC 2.3.1.51), encoded by ECL_04340.
- ATP + 1,2-Diisopentadecanoyl-sn-glycerol ⇌ ADP + 1,2-diisopentadecanoyl-sn-glycerol 3-phosphate in the cytosol. isopentadecanoyl-Diacylglycerol kinase (EC 2.7.1.107), encoded by ECL_00299.
- CTP + 1,2-diisopentadecanoyl-sn-glycerol 3-phosphate ⇌ PPi + H+ + CDP-1,2-diisopentadecanoylglycerol in the cytosol. isopentadecanoyl-phosphatidate cytidylyltransferase (EC 2.7.7.41), encoded by ECL_00978.
- Glycerol-3-phosphate + CDP-1,2-diisopentadecanoylglycerol ⇌ CMP + Diisopentadecanoylphosphatidylglycerophosphate in the cytosol. isopentadecanoyl-CDPdiacylglycerol:sn-glycerol-3-phosphate 3-phosphatidyltransferase (EC 2.7.8.5), encoded by ECL_01376.
- H2O + Diisopentadecanoylphosphatidylglycerophosphate → Phosphate + H+ + Diisopentadecanoylphosphatidylglycerol in the cytosol. isopentadecanoyl-Phosphatidylglycerophosphate phosphohydrolase (EC 3.1.3.27), encoded by ECL_01745.
- L-Serine + CDP-1,2-diisopentadecanoylglycerol → CMP + 2 H+ + Diisopentadecanoylphosphatidylserine in the cytosol. isopentadecanoyl-CDPdiacylglycerol-serine O-phosphatidyltransferase (EC 2.7.8.8), encoded by ECL_03921.
- 2 H+ + Diisopentadecanoylphosphatidylserine ⇌ CO2 + Diisopentadecanoylphosphatidylethanolamine in the cytosol. isopentadecanoyl-phosphatidylserine decarboxylase (EC 4.1.1.65), encoded by ECL_00561.
- 2-Methylbutyryl-CoA + ACP ⇌ CoA + H+ + 2-methylbutyryl-ACP in the cytosol. 2-methylbutanoyl-CoA:[acyl-carrier-protein] transferase (EC 2.3.1.0), encoded by ECL_04720 and ECL_02544 and ECL_01031 and ECL_01038.
- Malonyl-acyl-carrierprotein- + 2-methylbutyryl-ACP → CO2 + ACP + 4-methyl-3-oxo-hexanoyl-ACP in the cytosol. 4-methyl-3-oxo-hexanoyl-ACP:malonyl-[acyl-carrier-protein] C-acyltransferase (decarboxylating) (EC 2.3.1.0), encoded by ECL_02541 and ECL_00383 and ECL_01030 and ECL_00608 and ECL_02545.
- Isobutyryl-CoA + ACP ⇌ CoA + H+ + isobutyryl-ACP in the cytosol. 2-methylpropionyl-CoA:[acyl-carrier-protein] transferase (EC 2.3.1.0), encoded by ECL_04720 and ECL_02544 and ECL_01031 and ECL_01038.
- Malonyl-acyl-carrierprotein- + isobutyryl-ACP → CO2 + ACP + 4-methyl-3-oxo-pentanoyl-ACP in the cytosol. 2-methylpropionyl-ACP:malonyl-[acyl-carrier-protein] C-acyltransferase (decarboxylating) (EC 2.3.1.0), encoded by ECL_02541 and ECL_00383 and ECL_01030 and ECL_00608 and ECL_02545.
- CoA + 2 H+ + 14-methyl-hexa-decanoyl-ACP ⇌ fa12coa + ACP in the cytosol. 14-methyl-hexa-decanoyl-ACP:[acyl-carrier-protein] transferase (EC 2.3.1.0), encoded by ECL_04720 and ECL_02544 and ECL_01031 and ECL_01038.
- fa12coa + 1-anteisoheptadecanoyl-sn-glycerol 3-phosphate → CoA + H+ + 1,2-dianteisoheptadecanoyl-sn-glycerol 3-phosphate in the cytosol. anteisoheptadecanoyl-1-acylglycerol-3-phosphate O-acyltransferase (EC 2.3.1.51), encoded by ECL_04340.
- ATP + 1,2-Dianteisoheptadecanoyl-sn-glycerol ⇌ ADP + 1,2-dianteisoheptadecanoyl-sn-glycerol 3-phosphate in the cytosol. anteisoheptadecanoyl-Diacylglycerol kinase (EC 2.7.1.107), encoded by ECL_00299.
- CTP + 1,2-dianteisoheptadecanoyl-sn-glycerol 3-phosphate ⇌ PPi + H+ + CDP-1,2-dianteisoheptadecanoylglycerol in the cytosol. anteisoheptadecanoyl-phosphatidate cytidylyltransferase (EC 2.7.7.41), encoded by ECL_00978.
- L-Serine + CDP-1,2-dianteisoheptadecanoylglycerol → CMP + 2 H+ + Dianteisoheptadecanoylphosphatidylserine in the cytosol. anteisoheptadecanoyl-CDPdiacylglycerol-serine O-phosphatidyltransferase (EC 2.7.8.8), encoded by ECL_03921.
- 2 H+ + Dianteisoheptadecanoylphosphatidylserine ⇌ CO2 + Dianteisoheptadecanoylphosphatidylethanolamine in the cytosol. anteisoheptadecanoyl-phosphatidylserine decarboxylase (EC 4.1.1.65), encoded by ECL_00561.
- Glycerol-3-phosphate + CDP-1,2-dianteisoheptadecanoylglycerol ⇌ CMP + Dianteisoheptadecanoylphosphatidylglycerophosphate in the cytosol. anteisoheptadecanoyl-CDPdiacylglycerol:sn-glycerol-3-phosphate 3-phosphatidyltransferase (EC 2.7.8.5), encoded by ECL_01376.
- H2O + Dianteisoheptadecanoylphosphatidylglycerophosphate → Phosphate + H+ + Dianteisoheptadecanoylphosphatidylglycerol in the cytosol. anteisoheptadecanoyl-Phosphatidylglycerophosphate phosphohydrolase (EC 3.1.3.27), encoded by ECL_01745.
- Glycerol-3-phosphate + fa12coa → CoA + 1-anteisoheptadecanoyl-sn-glycerol 3-phosphate in the cytosol. anteisoheptadecanoyl-glycerol-3-phosphate O-acyltransferase (EC 2.3.1.15), encoded by ECL_00298 or (ECL_04385 and ECL_02546).
- CoA + 2 H+ + 12-methyl-tetra-decanoyl-ACP ⇌ fa4coa + ACP in the cytosol. 12-methyl-tetra-decanoyl-ACP:[acyl-carrier-protein] transferase (EC 2.3.1.0), encoded by ECL_04720 and ECL_02544 and ECL_01031 and ECL_01038.
- Glycerol-3-phosphate + fa4coa → CoA + 1-anteisopentadecanoyl-sn-glycerol 3-phosphate in the cytosol. anteisopentadecanoyl-glycerol-3-phosphate O-acyltransferase (EC 2.3.1.15), encoded by ECL_00298 or (ECL_04385 and ECL_02546).
- fa4coa + 1-anteisopentadecanoyl-sn-glycerol 3-phosphate → CoA + H+ + 1,2-dianteisopentadecanoyl-sn-glycerol 3-phosphate in the cytosol. anteisopentadecanoyl-1-acylglycerol-3-phosphate O-acyltransferase (EC 2.3.1.51), encoded by ECL_04340.
- CTP + 1,2-dianteisopentadecanoyl-sn-glycerol 3-phosphate ⇌ PPi + H+ + CDP-1,2-dianteisopentadecanoylglycerol in the cytosol. anteisopentadecanoyl-phosphatidate cytidylyltransferase (EC 2.7.7.41), encoded by ECL_00978.
- L-Serine + CDP-1,2-dianteisopentadecanoylglycerol → CMP + 2 H+ + Dianteisopentadecanoylphosphatidylserine in the cytosol. anteisopentadecanoyl-CDPdiacylglycerol-serine O-phosphatidyltransferase (EC 2.7.8.8), encoded by ECL_03921.
- 2 H+ + Dianteisopentadecanoylphosphatidylserine ⇌ CO2 + Dianteisopentadecanoylphosphatidylethanolamine in the cytosol. anteisopentadecanoyl-phosphatidylserine decarboxylase (EC 4.1.1.65), encoded by ECL_00561.
- Glycerol-3-phosphate + CDP-1,2-dianteisopentadecanoylglycerol ⇌ CMP + Dianteisopentadecanoylphosphatidylglycerophosphate in the cytosol. anteisopentadecanoyl-CDPdiacylglycerol:sn-glycerol-3-phosphate 3-phosphatidyltransferase (EC 2.7.8.5), encoded by ECL_01376.
- H2O + Dianteisopentadecanoylphosphatidylglycerophosphate → Phosphate + H+ + Dianteisopentadecanoylphosphatidylglycerol in the cytosol. anteisopentadecanoyl-Phosphatidylglycerophosphate phosphohydrolase (EC 3.1.3.27), encoded by ECL_01745.
- ATP + 1,2-Dianteisopentadecanoyl-sn-glycerol ⇌ ADP + 1,2-dianteisopentadecanoyl-sn-glycerol 3-phosphate in the cytosol. anteisopentadecanoyl-Diacylglycerol kinase (EC 2.7.1.107), encoded by ECL_00299.
- CoA + 2 H+ + 12-methyl-tridecanoyl-ACP ⇌ fa1coa + ACP in the cytosol. 12-methyl-tridecanoyl-ACP:[acyl-carrier-protein] transferase (EC 2.3.1.0), encoded by ECL_04720 and ECL_02544 and ECL_01031 and ECL_01038.
- fa1coa + 1-isotetradecanoyl-sn-glycerol 3-phosphate → CoA + H+ + 1,2-diisotetradecanoyl-sn-glycerol 3-phosphate in the cytosol. isotetradecanoyl-1-acylglycerol-3-phosphate O-acyltransferase (EC 2.3.1.51), encoded by ECL_04340.
- CTP + 1,2-diisotetradecanoyl-sn-glycerol 3-phosphate ⇌ PPi + H+ + CDP-1,2-diisotetradecanoylglycerol in the cytosol. isotetradecanoyl-phosphatidate cytidylyltransferase (EC 2.7.7.41), encoded by ECL_00978.
- L-Serine + CDP-1,2-diisotetradecanoylglycerol → CMP + 2 H+ + Diisotetradecanoylphosphatidylserine in the cytosol. isotetradecanoyl-CDPdiacylglycerol-serine O-phosphatidyltransferase (EC 2.7.8.8), encoded by ECL_03921.
- 2 H+ + Diisotetradecanoylphosphatidylserine ⇌ CO2 + Diisotetradecanoylphosphatidylethanolamine in the cytosol. isotetradecanoyl-phosphatidylserine decarboxylase (EC 4.1.1.65), encoded by ECL_00561.
- Glycerol-3-phosphate + CDP-1,2-diisotetradecanoylglycerol ⇌ CMP + Diisotetradecanoylphosphatidylglycerophosphate in the cytosol. isotetradecanoyl-CDPdiacylglycerol:sn-glycerol-3-phosphate 3-phosphatidyltransferase (EC 2.7.8.5), encoded by ECL_01376.
- H2O + Diisotetradecanoylphosphatidylglycerophosphate → Phosphate + H+ + Diisotetradecanoylphosphatidylglycerol in the cytosol. isotetradecanoyl-Phosphatidylglycerophosphate phosphohydrolase (EC 3.1.3.27), encoded by ECL_01745.
- ATP + 1,2-Diisotetradecanoyl-sn-glycerol ⇌ ADP + 1,2-diisotetradecanoyl-sn-glycerol 3-phosphate in the cytosol. isotetradecanoyl-Diacylglycerol kinase (EC 2.7.1.107), encoded by ECL_00299.
- Glycerol-3-phosphate + fa1coa → CoA + 1-isotetradecanoyl-sn-glycerol 3-phosphate in the cytosol. isotetradecanoyl-glycerol-3-phosphate O-acyltransferase (EC 2.3.1.15), encoded by ECL_00298 or (ECL_04385 and ECL_02546).
- CoA + 2 H+ + 15-methyl-hexa-decanoyl-ACP ⇌ fa11coa + ACP in the cytosol. 15-methyl-hexa-decanoyl-ACP:[acyl-carrier-protein] transferase (EC 2.3.1.0), encoded by ECL_04720 and ECL_02544 and ECL_01031 and ECL_01038.
- Glycerol-3-phosphate + fa11coa → CoA + 1-isoheptadecanoyl-sn-glycerol 3-phosphate in the cytosol. isoheptadecanoyl-glycerol-3-phosphate O-acyltransferase (EC 2.3.1.15), encoded by ECL_00298 or (ECL_04385 and ECL_02546).
- fa11coa + 1-isoheptadecanoyl-sn-glycerol 3-phosphate → CoA + H+ + 1,2-diisoheptadecanoyl-sn-glycerol 3-phosphate in the cytosol. isoheptadecanoyl-1-acylglycerol-3-phosphate O-acyltransferase (EC 2.3.1.51), encoded by ECL_04340.
- ATP + 1,2-Diisoheptadecanoyl-sn-glycerol ⇌ ADP + 1,2-diisoheptadecanoyl-sn-glycerol 3-phosphate in the cytosol. isoheptadecanoyl-Diacylglycerol kinase (EC 2.7.1.107), encoded by ECL_00299.
- CTP + 1,2-diisoheptadecanoyl-sn-glycerol 3-phosphate ⇌ PPi + H+ + CDP-1,2-diisoheptadecanoylglycerol in the cytosol. isoheptadecanoyl-phosphatidate cytidylyltransferase (EC 2.7.7.41), encoded by ECL_00978.
- L-Serine + CDP-1,2-diisoheptadecanoylglycerol → CMP + 2 H+ + Diisoheptadecanoylphosphatidylserine in the cytosol. isoheptadecanoyl-CDPdiacylglycerol-serine O-phosphatidyltransferase (EC 2.7.8.8), encoded by ECL_03921.
- 2 H+ + Diisoheptadecanoylphosphatidylserine ⇌ CO2 + Diisoheptadecanoylphosphatidylethanolamine in the cytosol. isoheptadecanoyl-phosphatidylserine decarboxylase (EC 4.1.1.65), encoded by ECL_00561.
- Glycerol-3-phosphate + CDP-1,2-diisoheptadecanoylglycerol ⇌ CMP + Diisoheptadecanoylphosphatidylglycerophosphate in the cytosol. isoheptadecanoyl-CDPdiacylglycerol:sn-glycerol-3-phosphate 3-phosphatidyltransferase (EC 2.7.8.5), encoded by ECL_01376.
- H2O + Diisoheptadecanoylphosphatidylglycerophosphate → Phosphate + H+ + Diisoheptadecanoylphosphatidylglycerol in the cytosol. isoheptadecanoyl-Phosphatidylglycerophosphate phosphohydrolase (EC 3.1.3.27), encoded by ECL_01745.
- Isovaleryl-CoA + ACP ⇌ CoA + H+ + isovaleryl-ACP in the cytosol. 3-methylbutanoyl-CoA:[acyl-carrier-protein] transferase (EC 2.3.1.0), encoded by ECL_04720 and ECL_02544 and ECL_01031 and ECL_01038.
- Malonyl-acyl-carrierprotein- + isovaleryl-ACP → CO2 + ACP + 5-methyl-3-oxo-hexanoyl-ACP in the cytosol. 3-methylbutanoyl-ACP:malonyl-[acyl-carrier-protein] C-acyltransferase (decarboxylating) (EC 2.3.1.0), encoded by ECL_02541 and ECL_00383 and ECL_01030 and ECL_00608 and ECL_02545.
- NADPH + H+ + 5-methyl-3-oxo-hexanoyl-ACP ⇌ NADP + 5-methyl-3-hydroxy-hexanoyl-ACP in the cytosol. 5-methyl-3-oxo-hexanoyl-ACP:NADP+ oxidoreductase (EC 1.1.1.0), encoded by ECL_02050 and ECL_00386 and ECL_02002 and ECL_03994 and ECL_02543 and ECL_01917 and ECL_03797.
- 5-methyl-3-hydroxy-hexanoyl-ACP → H2O + 5-methyl-trans-hex-2-enoyl-ACP in the cytosol. 5-methyl-3-hydroxy-hexanoyl-ACP hydro-lyase (EC 4.2.1.0), no gene assigned.
- NADH + H+ + 5-methyl-trans-hex-2-enoyl-ACP → NAD + 5-methyl-hexanoyl-ACP in the cytosol. 5-methyl-trans-hex-2-enoyl-ACP:NAD+ oxidoreductase (A-specific) (EC 1.3.1.0), encoded by ECL_01757.
- Malonyl-acyl-carrierprotein- + 5-methyl-hexanoyl-ACP → CO2 + ACP + 7-methyl-3-oxo-octanoyl-ACP in the cytosol. 5-methyl-hexanoyl-ACP:malonyl-[acyl-carrier-protein] C-acyltransferase (decarboxylating) (EC 2.3.1.0), encoded by ECL_02541 and ECL_00383 and ECL_01030 and ECL_00608 and ECL_02545.
- NADPH + H+ + 7-methyl-3-oxo-octanoyl-ACP ⇌ NADP + 7-methyl-3-hydroxy-octanoyl-ACP in the cytosol. 7-methyl-3-oxo-octanoyl-ACP:NADP+ oxidoreductase (EC 1.1.1.0), encoded by ECL_02050 and ECL_00386 and ECL_02002 and ECL_03994 and ECL_02543 and ECL_01917 and ECL_03797.
- 7-methyl-3-hydroxy-octanoyl-ACP → H2O + 7-methyl-trans-oct-2-enoyl-ACP in the cytosol. 7-methyl-3-hydroxy-octanoyl-ACP hydro-lyase (EC 4.2.1.0), no gene assigned.
- NADH + H+ + 7-methyl-trans-oct-2-enoyl-ACP → NAD + 7-methyl-octanoyl-ACP in the cytosol. 7-methyl-trans-oct-2-enoyl-ACP:NAD+ oxidoreductase (A-specific) (EC 1.3.1.0), encoded by ECL_01757.
- Malonyl-acyl-carrierprotein- + 7-methyl-octanoyl-ACP → CO2 + ACP + 9-methyl-3-oxo-decanoyl-ACP in the cytosol. 7-methyl-octanoyl-ACP:malonyl-[acyl-carrier-protein] C-acyltransferase (decarboxylating) (EC 2.3.1.0), encoded by ECL_02541 and ECL_00383 and ECL_01030 and ECL_00608 and ECL_02545.
- NADPH + H+ + 9-methyl-3-oxo-decanoyl-ACP ⇌ NADP + 9-methyl-3-hydroxy-decanoyl-ACP in the cytosol. 9-methyl-3-oxo-decanoyl-ACP:NADP+ oxidoreductase (EC 1.1.1.0), encoded by ECL_02050 and ECL_00386 and ECL_02002 and ECL_03994 and ECL_02543 and ECL_01917 and ECL_03797.
- 9-methyl-3-hydroxy-decanoyl-ACP → H2O + 9-methyl-trans-dec-2-enoyl-ACP in the cytosol. 9-methyl-3-hydroxy-decanoyl-ACP hydro-lyase (EC 4.2.1.0), no gene assigned.
- NADH + H+ + 9-methyl-trans-dec-2-enoyl-ACP → NAD + 9-methyl-decanoyl-ACP in the cytosol. 9-methyl-trans-dec-2-enoyl-ACP:NAD+ oxidoreductase (A-specific) (EC 1.3.1.0), encoded by ECL_01757.
- Malonyl-acyl-carrierprotein- + 9-methyl-decanoyl-ACP → CO2 + ACP + 11-methyl-3-oxo-dodecanoyl-ACP in the cytosol. 9-methyl-decanoyl-ACP:malonyl-[acyl-carrier-protein] C-acyltransferase (decarboxylating) (EC 2.3.1.0), encoded by ECL_02541 and ECL_00383 and ECL_01030 and ECL_00608 and ECL_02545.
- NADPH + H+ + 11-methyl-3-oxo-dodecanoyl-ACP ⇌ NADP + 11-methyl-3-hydroxy-dodecanoyl-ACP in the cytosol. 11-methyl-3-oxo-dodecanoyl-ACP:NADP+ oxidoreductase (EC 1.1.1.0), encoded by ECL_02050 and ECL_00386 and ECL_02002 and ECL_03994 and ECL_02543 and ECL_01917 and ECL_03797.
- 11-methyl-3-hydroxy-dodecanoyl-ACP → H2O + 11-methyl-trans-dodec-2-enoyl-ACP in the cytosol. 11-methyl-3-hydroxy-dodecanoyl-ACP hydro-lyase (EC 4.2.1.0), no gene assigned.
- NADH + H+ + 11-methyl-trans-dodec-2-enoyl-ACP → NAD + 11-methyl-dodecanoyl-ACP in the cytosol. 11-methyl-trans-dodec-2-enoyl-ACP:NAD+ oxidoreductase (A-specific) (EC 1.3.1.0), encoded by ECL_01757.
- Malonyl-acyl-carrierprotein- + 11-methyl-dodecanoyl-ACP → CO2 + ACP + 13-methyl-3-oxo-tetra-decanoyl-ACP in the cytosol. 11-methyl-dodecanoyl-ACP:malonyl-[acyl-carrier-protein] C-acyltransferase (decarboxylating) (EC 2.3.1.0), encoded by ECL_02541 and ECL_00383 and ECL_01030 and ECL_00608 and ECL_02545.
- NADPH + H+ + 13-methyl-3-oxo-tetra-decanoyl-ACP ⇌ NADP + 13-methyl-3-hydroxy-tetra-decanoyl-ACP in the cytosol. 13-methyl-3-oxo-tetra-decanoyl-ACP:NADP+ oxidoreductase (EC 1.1.1.0), encoded by ECL_02050 and ECL_00386 and ECL_02002 and ECL_03994 and ECL_02543 and ECL_01917 and ECL_03797.
- 13-methyl-3-hydroxy-tetra-decanoyl-ACP → H2O + 13-methyl-trans-tetra-dec-2-enoyl-ACP in the cytosol. 13-methyl-3-hydroxy-tetra-decanoyl-ACP hydro-lyase (EC 4.2.1.0), no gene assigned.
- NADH + H+ + 13-methyl-trans-tetra-dec-2-enoyl-ACP → NAD + 13-methyl-tetra-decanoyl-ACP in the cytosol. 13-methyl-trans-tetra-dec-2-enoyl-ACP:NAD+ oxidoreductase (A-specific) (EC 1.3.1.0), encoded by ECL_01757.
- Malonyl-acyl-carrierprotein- + 13-methyl-tetra-decanoyl-ACP → CO2 + ACP + 15-methyl-3-oxo-hexa-decanoyl-ACP in the cytosol. 13-methyl-tetra-decanoyl-ACP:malonyl-[acyl-carrier-protein] C-acyltransferase (decarboxylating) (EC 2.3.1.0), encoded by ECL_02541 and ECL_00383 and ECL_01030 and ECL_00608 and ECL_02545.
- NADPH + H+ + 15-methyl-3-oxo-hexa-decanoyl-ACP ⇌ NADP + 15-methyl-3-hydroxy-hexa-decanoyl-ACP in the cytosol. 15-methyl-3-oxo-hexa-decanoyl-ACP:NADP+ oxidoreductase (EC 1.1.1.0), encoded by ECL_02050 and ECL_00386 and ECL_02002 and ECL_03994 and ECL_02543 and ECL_01917 and ECL_03797.
- 15-methyl-3-hydroxy-hexa-decanoyl-ACP → H2O + 15-methyl-trans-hexa-dec-2-enoyl-ACP in the cytosol. 15-methyl-3-hydroxy-hexa-decanoyl-ACP hydro-lyase (EC 4.2.1.0), no gene assigned.
- NADH + H+ + 15-methyl-trans-hexa-dec-2-enoyl-ACP → NAD + 15-methyl-hexa-decanoyl-ACP in the cytosol. 15-methyl-trans-hexa-dec-2-enoyl-ACP:NAD+ oxidoreductase (A-specific) (EC 1.3.1.0), encoded by ECL_01757.
- NADPH + H+ + 4-methyl-3-oxo-pentanoyl-ACP ⇌ NADP + 4-methyl-3-hydroxy-pentanoyl-ACP in the cytosol. 4-methyl-3-oxo-pentanoyl-ACP:NADP+ oxidoreductase (EC 1.1.1.0), encoded by ECL_02050 and ECL_00386 and ECL_02002 and ECL_03994 and ECL_02543 and ECL_01917 and ECL_03797.
- NADPH + H+ + 4-methyl-3-oxo-hexanoyl-ACP ⇌ NADP + 4-methyl-3-hydroxy-hexanoyl-ACP in the cytosol. 4-methyl-3-oxo-hexanoyl-ACP:NADP+ oxidoreductase (EC 1.1.1.0), encoded by ECL_02050 and ECL_00386 and ECL_02002 and ECL_03994 and ECL_02543 and ECL_01917 and ECL_03797.
- 4-methyl-3-hydroxy-hexanoyl-ACP → H2O + 4-methyl-trans-hex-2-enoyl-ACP in the cytosol. 4-methyl-3-hydroxy-hexanoyl-ACP hydro-lyase (EC 4.2.1.0), no gene assigned.
- NADH + H+ + 4-methyl-trans-hex-2-enoyl-ACP → NAD + 4-methyl-hexanoyl-ACP in the cytosol. 4-methyl-trans-hex-2-enoyl-ACP:NAD+ oxidoreductase (A-specific) (EC 1.3.1.0), encoded by ECL_01757.
- Malonyl-acyl-carrierprotein- + 4-methyl-hexanoyl-ACP → CO2 + ACP + 6-methyl-3-oxo-octanoyl-ACP in the cytosol. 4-methyl-hexanoyl-ACP:malonyl-[acyl-carrier-protein] C-acyltransferase (decarboxylating) (EC 2.3.1.0), encoded by ECL_02541 and ECL_00383 and ECL_01030 and ECL_00608 and ECL_02545.
- NADPH + H+ + 6-methyl-3-oxo-octanoyl-ACP ⇌ NADP + 6-methyl-3-hydroxy-octanoyl-ACP in the cytosol. 6-methyl-3-oxo-octanoyl-ACP:NADP+ oxidoreductase (EC 1.1.1.0), encoded by ECL_02050 and ECL_00386 and ECL_02002 and ECL_03994 and ECL_02543 and ECL_01917 and ECL_03797.